Pathway: Sulfur cycle - Neisseria flavescens
KEGG pathway nfv01320
Organism: Neisseria flavescens (Prokaryotes > Bacteria > Betaproteobacteria > Neisseria)
Derived from the reference map by orthology, which does not show that the pathway is active here.
Class: Pathway map

[Reactions]
- Hydrogen sulfide => L-Cysteine. O-Acetyl-L-serine + Hydrogen sulfide <=> L-Cysteine + Acetate (R00897, EC 2.5.1.47). Catalysed by cysteine synthase: cysK (FAH67_00935).

[Modules complete in this genome]
- Cysteine biosynthesis, serine => cysteine (M00021)
